Beta oxidation of odd-chain fatty acids (mitochondrial) in Homo sapiens
Subsystem of model_modified (SysBioChalmers/EnzymeConstrained_humanModels), a genome-scale metabolic model of Homo sapiens. It holds 38 reactions and 11 genes.

1. Medium-Chain Acyl Coenzyme A Dehydrogenase, EC 1.3.8.7, 1.3.8.8, 1.3.8.9, 1.3.99.-
   FAD + heneicosanoyl-CoA => (2E)-heneicosenoyl-CoA + FADH2  (mitochondria)
   Genes: ACADVL or ACADM or ACAD9

2. Enoyl Coenzyme A Hydratase, EC 4.2.1.17
   (2E)-heneicosenoyl-CoA + H2O => 3-hydroxyheneicosanoyl-CoA  (mitochondria)
   Genes: HADHA and EHHADH and ECHS1

3. 3-Hydroxyacyl Coenzyme A Dehydrogenase, EC 1.1.1.35, 1.1.1.211
   3-hydroxyheneicosanoyl-CoA + NAD+ => 3-oxoheneicosanoyl-CoA + H+ + NADH  (mitochondria)
   Genes: HSD17B10 and HADHA and HADH

4. Acetyl Coenzyme A C-Acyltransferase, EC 2.3.1.16, 1.1.1.211
   3-oxoheneicosanoyl-CoA + CoA => acetyl-CoA + nonadecanoyl-CoA  (mitochondria)
   Genes: HADHA and HADHB and ACAA2

5. Medium-Chain Acyl Coenzyme A Dehydrogenase, EC 1.3.8.7, 1.3.8.8, 1.3.8.9, 1.3.99.-
   FAD + nonadecanoyl-CoA => (2E)-nonadecenoyl-CoA + FADH2  (mitochondria)
   Genes: ACADVL or ACADM or ACAD9

6. Enoyl Coenzyme A Hydratase, EC 4.2.1.17
   (2E)-nonadecenoyl-CoA + H2O => 3-hydroxynonadecanoyl-CoA  (mitochondria)
   Genes: HADHA and EHHADH and ECHS1

7. 3-Hydroxyacyl Coenzyme A Dehydrogenase, EC 1.1.1.35, 1.1.1.211
   3-hydroxynonadecanoyl-CoA + NAD+ => 3-oxononadecanoyl-CoA + H+ + NADH  (mitochondria)
   Genes: HSD17B10 and HADHA and HADH

8. Acetyl Coenzyme A C-Acyltransferase, EC 2.3.1.16, 1.1.1.211
   3-oxononadecanoyl-CoA + CoA => acetyl-CoA + heptadecanoyl-CoA  (mitochondria)
   Genes: HADHA and HADHB and ACAA2

9. Medium-Chain Acyl Coenzyme A Dehydrogenase, EC 1.3.8.7, 1.3.8.8, 1.3.8.9, 1.3.99.-
   FAD + heptadecanoyl-CoA => (2E)-heptadecenoyl-CoA + FADH2  (mitochondria)
   Genes: ACADVL or ACADM or ACAD9

10. Enoyl Coenzyme A Hydratase, EC 4.2.1.17
   (2E)-heptadecenoyl-CoA + H2O => 3-hydroxyheptadecanoyl-CoA  (mitochondria)
   Genes: HADHA and EHHADH and ECHS1

11. 3-Hydroxyacyl Coenzyme A Dehydrogenase, EC 1.1.1.35, 1.1.1.211
   3-hydroxyheptadecanoyl-CoA + NAD+ => 3-oxoheptadecanoyl-CoA + H+ + NADH  (mitochondria)
   Genes: HSD17B10 and HADHA and HADH

12. Acetyl Coenzyme A C-Acyltransferase, EC 2.3.1.16, 1.1.1.211
   3-oxoheptadecanoyl-CoA + CoA => acetyl-CoA + pentadecanoyl-CoA  (mitochondria)
   Genes: HADHA and HADHB and ACAA2

13. Medium-Chain Acyl Coenzyme A Dehydrogenase, EC 1.3.8.7, 1.3.8.8, 1.3.8.9, 1.3.99.-
   FAD + pentadecanoyl-CoA => (2E)-pentadecenoyl-CoA + FADH2  (mitochondria)
   Genes: ACADVL or ACADM or ACAD9

14. Enoyl Coenzyme A Hydratase, EC 4.2.1.17
   (2E)-pentadecenoyl-CoA + H2O => 3-hydroxypentadecanoyl-CoA  (mitochondria)
   Genes: HADHA and EHHADH and ECHS1

15. 3-Hydroxyacyl Coenzyme A Dehydrogenase, EC 1.1.1.35, 1.1.1.211
   3-hydroxypentadecanoyl-CoA + NAD+ => 3-oxopentadecanoyl-CoA + H+ + NADH  (mitochondria)
   Genes: HSD17B10 and HADHA and HADH

16. Acetyl Coenzyme A C-Acyltransferase, EC 2.3.1.16, 1.1.1.211
   3-oxopentadecanoyl-CoA + CoA => acetyl-CoA + tridecanoyl-CoA  (mitochondria)
   Genes: HADHA and HADHB and ACAA2

17. Medium-Chain Acyl Coenzyme A Dehydrogenase, EC 1.3.8.7, 1.3.8.8, 1.3.8.9, 1.3.99.-
   FAD + tridecanoyl-CoA => (2E)-tridecenoyl-CoA + FADH2  (mitochondria)
   Genes: ACADVL or ACADM or ACAD9

18. Enoyl Coenzyme A Hydratase, EC 4.2.1.17
   (2E)-tridecenoyl-CoA + H2O => 3-hydroxytridecanoyl-CoA  (mitochondria)
   Genes: HADHA and EHHADH and ECHS1

19. 3-Hydroxyacyl Coenzyme A Dehydrogenase, EC 1.1.1.35, 1.1.1.211
   3-hydroxytridecanoyl-CoA + NAD+ => 3-oxotridecanoyl-CoA + H+ + NADH  (mitochondria)
   Genes: HSD17B10 and HADHA and HADH

20. Acetyl Coenzyme A C-Acyltransferase, EC 2.3.1.16, 1.1.1.211
   3-oxotridecanoyl-CoA + CoA => acetyl-CoA + undecanoyl-CoA  (mitochondria)
   Genes: HADHA and HADHB and ACAA2

21. Medium-Chain Acyl Coenzyme A Dehydrogenase, EC 1.3.8.7, 1.3.99.-
   FAD + undecanoyl-CoA => (2E)-undecenoyl-CoA + FADH2  (mitochondria)
   Genes: ACADM or ACAD9

22. Enoyl Coenzyme A Hydratase, EC 4.2.1.17
   (2E)-undecenoyl-CoA + H2O => 3-hydroxyundecanoyl-CoA  (mitochondria)
   Genes: HADHA and EHHADH and ECHS1

23. 3-Hydroxyacyl Coenzyme A Dehydrogenase, EC 1.1.1.35, 1.1.1.211
   3-hydroxyundecanoyl-CoA + NAD+ => 3-oxoundecanoyl-CoA + H+ + NADH  (mitochondria)
   Genes: HSD17B10 and HADHA and HADH

24. Acetyl Coenzyme A C-Acyltransferase, EC 2.3.1.16, 1.1.1.211
   3-oxoundecanoyl-CoA + CoA => acetyl-CoA + nonanoyl-CoA  (mitochondria)
   Genes: HADHA and HADHB and ACAA2

25. Medium-Chain Acyl Coenzyme A Dehydrogenase, EC 1.3.8.7, 1.3.99.-
   FAD + nonanoyl-CoA => (2E)-nonenoyl-CoA + FADH2  (mitochondria)
   Genes: ACADM or ACAD9

26. Enoyl Coenzyme A Hydratase, EC 4.2.1.17
   (2E)-nonenoyl-CoA + H2O => 3-hydroxynonanoyl-CoA  (mitochondria)
   Genes: HADHA and EHHADH and ECHS1

27. 3-Hydroxyacyl Coenzyme A Dehydrogenase, EC 1.1.1.35, 1.1.1.211
   3-hydroxynonanoyl-CoA + NAD+ => 3-oxononanoyl-CoA + H+ + NADH  (mitochondria)
   Genes: HSD17B10 and HADHA and HADH

28. Acetyl Coenzyme A C-Acyltransferase, EC 2.3.1.16, 1.1.1.211
   3-oxononanoyl-CoA + CoA => acetyl-CoA + heptanoyl-CoA  (mitochondria)
   Genes: HADHA and HADHB and ACAA2

29. Medium-Chain Acyl Coenzyme A Dehydrogenase, EC 1.3.8.7, 1.3.99.-
   FAD + heptanoyl-CoA => (2E)-heptenoyl-CoA + FADH2  (mitochondria)
   Genes: ACADM or ACAD9

30. Enoyl Coenzyme A Hydratase, EC 4.2.1.17
   (2E)-heptenoyl-CoA + H2O => 3-hydroxyheptanoyl-CoA  (mitochondria)
   Genes: HADHA and EHHADH and ECHS1

31. 3-Hydroxyacyl Coenzyme A Dehydrogenase, EC 1.1.1.35, 1.1.1.211
   3-hydroxyheptanoyl-CoA + NAD+ => 3-oxoheptanoyl-CoA + H+ + NADH  (mitochondria)
   Genes: HSD17B10 and HADHA and HADH

32. Acetyl Coenzyme A C-Acyltransferase, EC 2.3.1.16, 1.1.1.211
   3-oxoheptanoyl-CoA + CoA => acetyl-CoA + pentanoyl-CoA  (mitochondria)
   Genes: HADHA and HADHB and ACAA2

33. 2-Methyl-Branched-Chain-Enoyl Coenzyme A Reductase, EC 1.3.8.5
   FAD + pentanoyl-CoA => (2E)-pentenoyl-CoA + FADH2  (mitochondria)
   Genes: ACADSB

34. Enoyl Coenzyme A Hydratase, EC 4.2.1.17
   (2E)-pentenoyl-CoA + H2O => 3-hydroxypentanoyl-CoA  (mitochondria)
   Genes: HADHA and EHHADH and ECHS1

35. 3-Hydroxyacyl Coenzyme A Dehydrogenase, EC 1.1.1.35, 1.1.1.211
   3-hydroxypentanoyl-CoA + NAD+ => 3-oxopentanoyl-CoA + H+ + NADH  (mitochondria)
   Genes: HSD17B10 and HADHA and HADH

36. Acetyl Coenzyme A C-Acyltransferase, EC 2.3.1.16, 1.1.1.211
   3-oxopentanoyl-CoA + CoA => acetyl-CoA + propanoyl-CoA  (mitochondria)
   Genes: HADHA and HADHB and ACAA2

37. HMR 3396
   (10Z)-heptadecenoyl-CoA + 7 CoA + 6 FAD + 7 H2O + 7 NAD+ => 7 acetyl-CoA + 6 FADH2 + 7 H+ + 7 NADH + propanoyl-CoA  (mitochondria)

38. HMR 3397
   9-heptadecenoyl-CoA + 7 CoA + 6 FAD + 7 H2O + 7 NAD+ => 7 acetyl-CoA + 6 FADH2 + 7 H+ + 7 NADH + propanoyl-CoA  (mitochondria)